A KEGG organism pathway
Organism: Mycobacteroides saopaulense (Prokaryotes > Bacteria > Actinomycetota > Mycobacteroides) (part 1 of 2)
Projected from a reference pathway through KEGG orthologs, so not all of it need apply to this organism.

[Reaction sequence 1]
Step 1: beta-D-Glucose 6-phosphate <=> D-Glucono-1,5-lactone 6-phosphate. beta-D-Glucose 6-phosphate + NADP+ <=> D-Glucono-1,5-lactone 6-phosphate + NADPH + H+ (R02736, EC 1.1.1.363, 1.1.1.49). Catalysed by glucose-6-phosphate 1-dehydrogenase: MYCSP_12310. Alternatively: beta-D-Glucose 6-phosphate + NAD+ <=> D-Glucono-1,5-lactone 6-phosphate + NADH + H+ (R10907, EC 1.1.1.363). Catalysed by glucose-6-phosphate 1-dehydrogenase: MYCSP_12310.
Step 2: D-Glucono-1,5-lactone 6-phosphate <=> 6-Phospho-D-gluconate. D-Glucono-1,5-lactone 6-phosphate + H2O <=> 6-Phospho-D-gluconate (R02035, EC 3.1.1.31). Catalysed by 6-phosphogluconolactonase: MYCSP_12320.
Step 3: 6-Phospho-D-gluconate <=> D-Ribulose 5-phosphate. 6-Phospho-D-gluconate + NADP+ <=> D-Ribulose 5-phosphate + CO2 + NADPH + H+ (R01528, EC 1.1.1.44). Catalysed by 6-phosphogluconate dehydrogenase: MYCSP_00015, MYCSP_10915. Alternatively: 6-Phospho-D-gluconate + NAD+ <=> D-Ribulose 5-phosphate + CO2 + NADH + H+ (R10221, EC 1.1.1.343). Catalysed by 6-phosphogluconate dehydrogenase: MYCSP_00015, MYCSP_10915.
Step 4: D-Ribulose 5-phosphate <=> D-Xylulose 5-phosphate (R01529, EC 5.1.3.1). Catalysed by ribulose-phosphate 3-epimerase: MYCSP_12515.
Step 5: From the product of step 3: D-Ribulose 5-phosphate <=> D-Ribose 5-phosphate. D-Ribose 5-phosphate <=> D-Ribulose 5-phosphate (R01056, EC 5.3.1.6). Catalysed by ribose 5-phosphate isomerase B: MYCSP_07100.
Step 6: D-Ribose 5-phosphate + D-Xylulose 5-phosphate <=> Sedoheptulose 7-phosphate + D-Glyceraldehyde 3-phosphate. Sedoheptulose 7-phosphate + D-Glyceraldehyde 3-phosphate <=> D-Ribose 5-phosphate + D-Xylulose 5-phosphate (R01641, EC 2.2.1.1). Catalysed by transketolase: MYCSP_12300.
Step 7: Sedoheptulose 7-phosphate + D-Glyceraldehyde 3-phosphate <=> D-Erythrose 4-phosphate + D-Fructose 6-phosphate (R08575, EC 2.2.1.2). Catalysed by transaldolase: MYCSP_12305.
Step 8: D-Erythrose 4-phosphate + D-Xylulose 5-phosphate <=> D-Fructose 6-phosphate + D-Glyceraldehyde 3-phosphate. D-Fructose 6-phosphate + D-Glyceraldehyde 3-phosphate <=> D-Erythrose 4-phosphate + D-Xylulose 5-phosphate (R01067, EC 2.2.1.1). Catalysed by transketolase: MYCSP_12300.
Step 9: D-Fructose 6-phosphate <=> alpha-D-Glucose 6-phosphate. alpha-D-Glucose 6-phosphate <=> D-Fructose 6-phosphate (R13199, EC 5.3.1.9). Catalysed by glucose-6-phosphate isomerase: MYCSP_04545.
Step 10: alpha-D-Glucose 6-phosphate <=> beta-D-Glucose 6-phosphate (R02739, EC 5.3.1.9). Catalysed by glucose-6-phosphate isomerase: MYCSP_04545.

[Reaction sequence 2]
Step 1: L-Aspartate <=> 4-Phospho-L-aspartate. ATP + L-Aspartate <=> ADP + 4-Phospho-L-aspartate (R00480, EC 2.7.2.4). Catalysed by aspartate kinase: MYCSP_01485.
Step 2: 4-Phospho-L-aspartate <=> L-Aspartate 4-semialdehyde. L-Aspartate 4-semialdehyde + Orthophosphate + NADP+ <=> 4-Phospho-L-aspartate + NADPH + H+ (R02291, EC 1.2.1.11). Catalysed by aspartate-semialdehyde dehydrogenase: MYCSP_01490.
Step 3: L-Aspartate 4-semialdehyde <=> L-2,4-Diaminobutanoate. L-Glutamate + L-Aspartate 4-semialdehyde <=> 2-Oxoglutarate + L-2,4-Diaminobutanoate (R06977, EC 2.6.1.76). Catalysed by diaminobutyrate-2-oxoglutarate transaminase: MYCSP_07660, MYCSP_09720.
Step 4: L-2,4-Diaminobutanoate <=> N(gamma)-Acetyldiaminobutyrate. L-2,4-Diaminobutanoate + Acetyl-CoA <=> N(gamma)-Acetyldiaminobutyrate + CoA (R06978, EC 2.3.1.178). Catalysed by L-2,4-diaminobutyric acid acetyltransferase: MYCSP_09725.
Step 5: N(gamma)-Acetyldiaminobutyrate <=> Ectoine. N(gamma)-Acetyldiaminobutyrate <=> H2O + Ectoine (R06979, EC 4.2.1.108). Catalysed by L-ectoine synthase: ectC (MYCSP_09715).

[Reaction sequence 3]
Step 1: Sulfate <=> Adenylyl sulfate. ATP + Sulfate <=> Diphosphate + Adenylyl sulfate (R00529, EC 2.7.7.4). Catalysed by bifunctional enzyme CysN/CysC: MYCSP_06925, MYCSP_19575; sulfate adenylyltransferase subunit 1: MYCSP_07535; sulfate adenylyltransferase subunit 2: MYCSP_06930, MYCSP_07540, MYCSP_19570.
Step 2: Adenylyl sulfate <=> 3'-Phosphoadenylyl sulfate. ATP + Adenylyl sulfate <=> ADP + 3'-Phosphoadenylyl sulfate (R00509, EC 2.7.1.25). Catalysed by bifunctional enzyme CysN/CysC: MYCSP_06925, MYCSP_19575.
Step 3: 3'-Phosphoadenylyl sulfate <=> Sulfite. Thioredoxin + 3'-Phosphoadenylyl sulfate <=> Thioredoxin disulfide + Sulfite + Adenosine 3',5'-bisphosphate (R02021, EC 1.8.4.8). Catalysed by phosphoadenosine phosphosulfate reductase: MYCSP_07545.
Step 4: Sulfite <=> Hydrogen sulfide. Hydrogen sulfide + 3 NADP+ + 3 H2O <=> Sulfite + 3 NADPH + 3 H+ (R00858, EC 1.8.1.2). Catalysed by sulfite reductase (NADPH) flavoprotein alpha-component: MYCSP_10510, MYCSP_10545, MYCSP_10795. Alternatively: Hydrogen sulfide + 6 Oxidized ferredoxin + 3 H2O <=> Sulfite + 6 Reduced ferredoxin + 6 H+ (R00859, EC 1.8.7.1). Catalysed by sulfite reductase (ferredoxin): MYCSP_07550.

[Reaction sequence 4 (genes listed for only part of it)]
Step 1: Oxaloacetate + Propanoyl-CoA <=> 2-Methylcitrate. Reaction R00931. No gene is listed for this step.
Step 2: 2-Methylcitrate <=> 2-Methyl-trans-aconitate. Reaction R11263. No gene is listed for this step.
Step 3: 2-Methyl-trans-aconitate <=> (Z)-But-2-ene-1,2,3-tricarboxylate. Reaction R11264. No gene is listed for this step.
- Alternative to steps 2-3: 2-Methylcitrate <=> (Z)-But-2-ene-1,2,3-tricarboxylate. 2-Methylcitrate <=> (Z)-But-2-ene-1,2,3-tricarboxylate + H2O (R04424, EC 4.2.1.79). Catalysed by 2-methylcitrate dehydratase: MYCSP_21530.
Step 4: (Z)-But-2-ene-1,2,3-tricarboxylate <=> (2S,3R)-3-Hydroxybutane-1,2,3-tricarboxylate. (2S,3R)-3-Hydroxybutane-1,2,3-tricarboxylate <=> (Z)-But-2-ene-1,2,3-tricarboxylate + H2O (R04425, EC 4.2.1.99). Catalysed by aconitate hydratase A / 2-methylisocitrate dehydratase: acnA (MYCSP_12150).
Step 5: (2S,3R)-3-Hydroxybutane-1,2,3-tricarboxylate <=> Succinate. (2S,3R)-3-Hydroxybutane-1,2,3-tricarboxylate <=> Pyruvate + Succinate (R00409, EC 4.1.3.30). Catalysed by isocitrate/methylisocitrate lyase: MYCSP_19120; methylisocitrate lyase: MYCSP_21535.
Step 6: Succinate <=> Fumarate. Quinone + Succinate <=> Hydroquinone + Fumarate (R02164, EC 1.3.5.1). Catalysed by succinate dehydrogenase flavoprotein subunit: MYCSP_16950, sdhA (MYCSP_20655); succinate dehydrogenase iron-sulfur subunit: MYCSP_16955, MYCSP_20660; succinate dehydrogenase cytochrome b subunit: MYCSP_16940; succinate dehydrogenase membrane anchor subunit: MYCSP_16945.
Step 7: Fumarate <=> (S)-Malate. (S)-Malate <=> Fumarate + H2O (R01082, EC 4.2.1.2). Catalysed by fumarate hydratase, class II: aspA (MYCSP_05475).
Step 8: (S)-Malate <=> Oxaloacetate. (S)-Malate + Quinone <=> Oxaloacetate + Hydroquinone (R00361, EC 1.1.5.4). Catalysed by malate dehydrogenase (quinone): MYCSP_11910, MYCSP_14375.

[Reaction sequence 5]
Step 1: Acetyl-CoA <=> Acetyl phosphate. Acetyl-CoA + Orthophosphate <=> CoA + Acetyl phosphate (R00230, EC 2.3.1.8). Catalysed by phosphate acetyltransferase: MYCSP_19805.
Step 2: Acetyl phosphate <=> Acetate. ATP + Acetate <=> ADP + Acetyl phosphate (R00315, EC 2.7.2.1). Catalysed by acetate kinase: MYCSP_19800.

[Reaction sequence 6 (genes listed for only part of it)]
Step 1: CO2 + D-Ribulose 1,5-bisphosphate <=> 3-Phospho-D-glycerate. Reaction R00024. No gene is listed for this step.
Step 2: 3-Phospho-D-glycerate <=> 3-Phospho-D-glyceroyl phosphate. ATP + 3-Phospho-D-glycerate <=> ADP + 3-Phospho-D-glyceroyl phosphate (R01512, EC 2.7.2.3). Catalysed by phosphoglycerate kinase: pgk (MYCSP_12360).
Step 3: 3-Phospho-D-glyceroyl phosphate <=> D-Glyceraldehyde 3-phosphate. D-Glyceraldehyde 3-phosphate + Orthophosphate + NAD+ <=> 3-Phospho-D-glyceroyl phosphate + NADH + H+ (R01061, EC 1.2.1.12). Catalysed by glyceraldehyde 3-phosphate dehydrogenase (phosphorylating): MYCSP_12365.
Step 4: D-Glyceraldehyde 3-phosphate <=> Glycerone phosphate (R01015, EC 5.3.1.1). Catalysed by triosephosphate isomerase (TIM): MYCSP_12355.
Step 5: D-Glyceraldehyde 3-phosphate + Glycerone phosphate <=> D-Fructose 1,6-bisphosphate. D-Fructose 1,6-bisphosphate <=> Glycerone phosphate + D-Glyceraldehyde 3-phosphate (R01068, EC 4.1.2.13). Catalysed by fructose-bisphosphate aldolase, class II: MYCSP_19995.
Step 6: D-Fructose 1,6-bisphosphate <=> D-Fructose 6-phosphate. D-Fructose 1,6-bisphosphate + H2O <=> D-Fructose 6-phosphate + Orthophosphate (R00762, EC 3.1.3.11). Catalysed by fructose-1,6-bisphosphatase II: MYCSP_05480.
Step 7: D-Fructose 6-phosphate + D-Glyceraldehyde 3-phosphate <=> D-Erythrose 4-phosphate + D-Xylulose 5-phosphate. Reaction R01067 (MYCSP_12300), as in step 8 of reaction sequence 1.
Step 8: D-Erythrose 4-phosphate + Glycerone phosphate <=> Sedoheptulose 1,7-bisphosphate. Sedoheptulose 1,7-bisphosphate <=> Glycerone phosphate + D-Erythrose 4-phosphate (R01829, EC 4.1.2.13). Catalysed by fructose-bisphosphate aldolase, class II: MYCSP_19995.
Step 9: From the product of step 7: D-Erythrose 4-phosphate + D-Fructose 6-phosphate <=> Sedoheptulose 7-phosphate + D-Glyceraldehyde 3-phosphate. Reaction R08575 (MYCSP_12305), as in step 7 of reaction sequence 1.
Step 10: From the product of step 8: Sedoheptulose 1,7-bisphosphate <=> Sedoheptulose 7-phosphate. Reaction R01845. No gene is listed for this step.
Step 11: Sedoheptulose 7-phosphate + D-Glyceraldehyde 3-phosphate <=> D-Ribose 5-phosphate + D-Xylulose 5-phosphate. Reaction R01641 (MYCSP_12300), as in step 6 of reaction sequence 1.
Step 12: D-Ribose 5-phosphate <=> D-Ribulose 5-phosphate. Reaction R01056 (MYCSP_07100), as in step 5 of reaction sequence 1.
Step 13: From the product of step 11: D-Xylulose 5-phosphate <=> D-Ribulose 5-phosphate. Reaction R01529 (MYCSP_12515), as in step 4 of reaction sequence 1.
Step 14: D-Ribulose 5-phosphate <=> D-Ribulose 1,5-bisphosphate. Reaction R01523. No gene is listed for this step.

[Reaction sequence 7 (genes listed for only part of it)]
Step 1: Acetyl-CoA <=> Pyruvate. 2 Reduced ferredoxin + Acetyl-CoA + CO2 + 2 H+ <=> 2 Oxidized ferredoxin + Pyruvate + CoA (R01196, EC 1.2.7.11). Catalysed by 2-oxoglutarate/2-oxoacid ferredoxin oxidoreductase subunit alpha: MYCSP_07200; 2-oxoglutarate/2-oxoacid ferredoxin oxidoreductase subunit beta: MYCSP_07205.
Step 2: Pyruvate <=> Phosphoenolpyruvate. Reaction R00199 or R00206. No gene is listed for this step.
Step 3: Phosphoenolpyruvate <=> Oxaloacetate. Orthophosphate + Oxaloacetate <=> H2O + Phosphoenolpyruvate + CO2 (R00345, EC 4.1.1.31). Catalysed by phosphoenolpyruvate carboxylase: MYCSP_22335.
- Alternative to steps 2-3: Pyruvate <=> Oxaloacetate. ATP + Pyruvate + HCO3- <=> ADP + Orthophosphate + Oxaloacetate (R00344, EC 6.4.1.1). Catalysed by pyruvate carboxylase: MYCSP_14895.
Step 4: Oxaloacetate <=> (S)-Malate. Reaction R00342. No gene is listed for this step.
Step 5: (S)-Malate <=> Fumarate. Reaction R01082 (aspA), as in step 7 of reaction sequence 4.
Step 6: Fumarate <=> Succinate. Reaction R02164 (MYCSP_16950, sdhA, MYCSP_16955, MYCSP_20660, MYCSP_16940, MYCSP_16945), as in step 6 of reaction sequence 4.
Step 7: Succinate <=> Succinyl-CoA. ATP + Succinate + CoA <=> ADP + Orthophosphate + Succinyl-CoA (R00405, EC 6.2.1.5). Catalysed by succinyl-CoA synthetase alpha subunit: MYCSP_04575; succinyl-CoA synthetase beta subunit: MYCSP_04570.
Step 8: Succinyl-CoA <=> 2-Oxoglutarate. 2 Reduced ferredoxin + Succinyl-CoA + CO2 + 2 H+ <=> 2 Oxidized ferredoxin + 2-Oxoglutarate + CoA (R01197, EC 1.2.7.11, 1.2.7.3). Catalysed by 2-oxoglutarate/2-oxoacid ferredoxin oxidoreductase subunit alpha: MYCSP_07200; 2-oxoglutarate/2-oxoacid ferredoxin oxidoreductase subunit beta: MYCSP_07205.
Step 9: 2-Oxoglutarate <=> Isocitrate. Isocitrate + NADP+ <=> 2-Oxoglutarate + CO2 + NADPH + H+ (R00267, EC 1.1.1.42). Catalysed by isocitrate dehydrogenase: MYCSP_17000.
Step 10: Isocitrate <=> cis-Aconitate. Isocitrate <=> cis-Aconitate + H2O (R01900, EC 4.2.1.3). Catalysed by aconitate hydratase: acnA.
Step 11: cis-Aconitate <=> Citrate. Citrate <=> cis-Aconitate + H2O (R01325, EC 4.2.1.3). Catalysed by aconitate hydratase: acnA.
Step 12: Citrate <=> (3S)-Citryl-CoA. Reaction R01322. No gene is listed for this step.
Step 13: (3S)-Citryl-CoA <=> Oxaloacetate + Acetyl-CoA. Reaction R00354. No gene is listed for this step.

[Reaction sequence 8 (genes listed for only part of it)]
Step 1: L-Lysine <=> 5-Aminopentanamide. Reaction R00449. No gene is listed for this step.
Step 2: 5-Aminopentanamide <=> 5-Aminopentanoate. 5-Aminopentanamide + H2O <=> 5-Aminopentanoate + Ammonia (R02273, EC 3.5.1.30). Catalysed by 5-aminopentanamidase: MYCSP_13220.
Step 3: 5-Aminopentanoate <=> 5-Oxopentanoate. 5-Aminopentanoate + 2-Oxoglutarate <=> 5-Oxopentanoate + L-Glutamate (R02274, EC 2.6.1.48). Catalysed by 4-aminobutyrate aminotransferase / (S)-3-amino-2-methylpropionate transaminase / 5-aminovalerate transaminase: MYCSP_19700.
Step 4: 5-Oxopentanoate <=> Glutarate. 5-Oxopentanoate + NAD+ + H2O <=> Glutarate + NADH + H+ (R02401, EC 1.2.1.20). Catalysed by succinate-semialdehyde dehydrogenase / glutarate-semialdehyde dehydrogenase: MYCSP_19705, MYCSP_20635.
Step 5: Glutarate + 2-Oxoglutarate <=> (S)-2-Hydroxyglutarate + Succinate. Reaction R12216. No gene is listed for this step.
Step 6: (S)-2-Hydroxyglutarate <=> 2-Oxoglutarate. Reaction R12217. No gene is listed for this step.
Step 7: From the product of step 4: Glutarate <=> Glutaryl-CoA. Reaction R13035. No gene is listed for this step.
Step 8: Glutaryl-CoA <=> Crotonoyl-CoA. Glutaryl-CoA + Electron-transferring flavoprotein <=> Crotonoyl-CoA + Reduced electron-transferring flavoprotein + CO2 (R02488, EC 1.3.8.6). Catalysed by glutaryl-CoA dehydrogenase: MYCSP_21500.
Step 9: Crotonoyl-CoA <=> (S)-3-Hydroxybutanoyl-CoA. (S)-3-Hydroxybutanoyl-CoA <=> Crotonoyl-CoA + H2O (R03026, EC 4.2.1.17). Catalysed by enoyl-CoA hydratase: MYCSP_05220, MYCSP_12185, MYCSP_15495; 3-hydroxyacyl-CoA dehydrogenase / enoyl-CoA hydratase / 3-hydroxybutyryl-CoA epimerase: MYCSP_03540.
Step 10: (S)-3-Hydroxybutanoyl-CoA <=> Acetoacetyl-CoA. (S)-3-Hydroxybutanoyl-CoA + NAD+ <=> Acetoacetyl-CoA + NADH + H+ (R01975, EC 1.1.1.35). Catalysed by 3-hydroxyacyl-CoA dehydrogenase / enoyl-CoA hydratase / 3-hydroxybutyryl-CoA epimerase: MYCSP_03540.
Step 11: Acetoacetyl-CoA <=> Acetyl-CoA. 2 Acetyl-CoA <=> CoA + Acetoacetyl-CoA (R00238, EC 2.3.1.16, 2.3.1.9). Catalysed by acetyl-CoA C-acetyltransferase: MYCSP_02570, MYCSP_02630, MYCSP_03465, MYCSP_03535, MYCSP_05255, MYCSP_06495, MYCSP_17665, MYCSP_19500, MYCSP_20760; acetyl-CoA acyltransferase: MYCSP_01660, MYCSP_03840, MYCSP_04240, MYCSP_08075, MYCSP_15905.

[Reaction sequence 9]
Step 1: 5-Amino-6-(1-D-ribitylamino)uracil <=> 5-Amino-5-(4-hydroxybenzyl)-6-(D-ribitylimino)-5,6-dihydrouracil. 5-Amino-6-(1-D-ribitylamino)uracil + L-Tyrosine + S-Adenosyl-L-methionine <=> 5-Amino-5-(4-hydroxybenzyl)-6-(D-ribitylimino)-5,6-dihydrouracil + Iminoglycine + L-Methionine + 5'-Deoxyadenosine (R12161, EC 2.5.1.147). Catalysed by FO synthase: fbiC (MYCSP_05810).
Step 2: 5-Amino-5-(4-hydroxybenzyl)-6-(D-ribitylimino)-5,6-dihydrouracil <=> 7,8-Didemethyl-8-hydroxy-5-deazariboflavin. 5-Amino-5-(4-hydroxybenzyl)-6-(D-ribitylimino)-5,6-dihydrouracil + S-Adenosyl-L-methionine <=> 7,8-Didemethyl-8-hydroxy-5-deazariboflavin + Ammonia + L-Methionine + 5'-Deoxyadenosine (R12162, EC 4.3.1.32). Catalysed by FO synthase: fbiC.
Step 3: New starting compound: (2S)-2-Phospholactate <=> (2S)-Lactyl-2-diphospho-5'-guanosine. (2S)-2-Phospholactate + GTP <=> (2S)-Lactyl-2-diphospho-5'-guanosine + Diphosphate (R09397, EC 2.7.7.68). Catalysed by 2-phospho-L-lactate/phosphoenolpyruvate guanylyltransferase: MYCSP_14985.
Step 4: (2S)-Lactyl-2-diphospho-5'-guanosine + 7,8-Didemethyl-8-hydroxy-5-deazariboflavin <=> Coenzyme F420-0. 7,8-Didemethyl-8-hydroxy-5-deazariboflavin + (2S)-Lactyl-2-diphospho-5'-guanosine <=> Coenzyme F420-0 + GMP (R09398, EC 2.7.8.28). Catalysed by LPPG:FO 2-phospho-L-lactate transferase: MYCSP_16595.
Step 5: Coenzyme F420-0 <=> Coenzyme F420-1. Coenzyme F420-0 + GTP + L-Glutamate <=> Coenzyme F420-1 + GDP + Orthophosphate (R09399, EC 6.3.2.31). Catalysed by dehydro coenzyme F420 reductase / coenzyme F420-0:L-glutamate ligase / coenzyme F420-1:gamma-L-glutamate ligase: MYCSP_16600.
Step 6: Coenzyme F420-1 <=> Coenzyme F420. Coenzyme F420-1 + GTP + L-Glutamate <=> Coenzyme F420 + GDP + Orthophosphate (R09400, EC 6.3.2.34). Catalysed by dehydro coenzyme F420 reductase / coenzyme F420-0:L-glutamate ligase / coenzyme F420-1:gamma-L-glutamate ligase: MYCSP_16600.

[Further reactions]
- Acetyl-CoA <=> Malonyl-CoA. ATP + Acetyl-CoA + HCO3- <=> ADP + Orthophosphate + Malonyl-CoA (R00742, EC 6.4.1.2). Catalysed by acetyl-CoA carboxylase biotin carboxyl carrier protein: MYCSP_16395; acetyl-CoA/propionyl-CoA/long-chain acyl-CoA carboxylase, biotin carboxylase, biotin carboxyl carrier protein: MYCSP_16780; acetyl-CoA/propionyl-CoA carboxylase carboxyl transferase subunit: MYCSP_08120, MYCSP_12640.
- 3-Hydroxypropionyl-CoA <=> Propenoyl-CoA. 3-Hydroxypropionyl-CoA <=> Propenoyl-CoA + H2O (R03045, EC 4.2.1.17). Catalysed by enoyl-CoA hydratase: MYCSP_05220, MYCSP_12185, MYCSP_15495; 3-hydroxyacyl-CoA dehydrogenase / enoyl-CoA hydratase / 3-hydroxybutyryl-CoA epimerase: MYCSP_03540.
- Propanoyl-CoA <=> (S)-Methylmalonyl-CoA. ATP + Propanoyl-CoA + HCO3- <=> ADP + Orthophosphate + (S)-Methylmalonyl-CoA (R01859, EC 6.4.1.3). Catalysed by acetyl-CoA/propionyl-CoA/long-chain acyl-CoA carboxylase, biotin carboxylase, biotin carboxyl carrier protein: MYCSP_16780; acetyl-CoA/propionyl-CoA carboxylase carboxyl transferase subunit: MYCSP_08120, MYCSP_12640; propionyl-CoA/long-chain acyl-CoA carboxylase carboxyl transferase subunit: MYCSP_16695; acyl-CoA carboxylase epsilon subunit: MYCSP_16700.
- (S)-Methylmalonyl-CoA <=> (R)-Methylmalonyl-CoA. (R)-Methylmalonyl-CoA <=> (S)-Methylmalonyl-CoA (R02765, EC 5.1.99.1). Catalysed by methylmalonyl-CoA/ethylmalonyl-CoA epimerase: MYCSP_06490.
- (R)-Methylmalonyl-CoA <=> Succinyl-CoA (R00833, EC 5.4.99.2). Catalysed by methylmalonyl-CoA mutase: MYCSP_12065, MYCSP_12070.
- 2-Hydroxy-2,4-pentadienoate <=> 4-Hydroxy-2-oxopentanoate. 2-Hydroxy-2,4-pentadienoate + H2O <=> 4-Hydroxy-2-oxopentanoate (R02601, EC 4.2.1.80). Catalysed by 2-keto-4-pentenoate hydratase: MYCSP_02690.
- 4-Hydroxy-2-oxopentanoate <=> Pyruvate + Acetaldehyde. Acetaldehyde + Pyruvate <=> 4-Hydroxy-2-oxopentanoate (R00750, EC 4.1.3.39). Catalysed by 4-hydroxy 2-oxovalerate aldolase: MYCSP_02700.
- Acetaldehyde <=> Acetyl-CoA. Acetaldehyde + CoA + NAD+ <=> Acetyl-CoA + NADH + H+ (R00228, EC 1.2.1.10). Catalysed by acetaldehyde dehydrogenase: MYCSP_02695.
- (2S)-Ethylmalonyl-CoA <=> (2R)-Ethylmalonyl-CoA (R09979, EC 5.1.99.1). Catalysed by methylmalonyl-CoA/ethylmalonyl-CoA epimerase: MYCSP_06490.
- Oxaloacetate + Acetyl-CoA <=> Citrate. Citrate + CoA <=> Acetyl-CoA + H2O + Oxaloacetate (R00351, EC 2.3.3.1). Catalysed by citrate synthase: MYCSP_03790, MYCSP_03960, MYCSP_21540.
- Isocitrate <=> Oxalosuccinate. Isocitrate + NADP+ <=> Oxalosuccinate + NADPH + H+ (R01899, EC 1.1.1.42). Catalysed by isocitrate dehydrogenase: MYCSP_17000.
- Oxalosuccinate <=> 2-Oxoglutarate. Oxalosuccinate <=> 2-Oxoglutarate + CO2 (R00268, EC 1.1.1.42). Catalysed by isocitrate dehydrogenase: MYCSP_17000.
- 2-Oxoglutarate <=> L-Glutamate. L-Glutamate + NADP+ + H2O <=> 2-Oxoglutarate + Ammonia + NADPH + H+ (R00248, EC 1.4.1.13, 1.4.1.4). Catalysed by glutamate dehydrogenase (NADP+): MYCSP_17545; glutamate synthase (NADPH) large chain: MYCSP_00430, MYCSP_10540; glutamate synthase (NADPH) small chain: gltD (MYCSP_00435).
- L-2-Aminoadipate 6-semialdehyde <=> L-2-Aminoadipate (R13037). Catalysed by L-aminoadipate-semialdehyde dehydrogenase: MYCSP_16810.
- Glycine <=> L-Serine. 5,10-Methylenetetrahydrofolate + Glycine + H2O <=> Tetrahydrofolate + L-Serine (R00945, EC 2.1.2.1). Catalysed by glycine hydroxymethyltransferase: MYCSP_05445.
- D-Glycerate <=> 2-Phospho-D-glycerate. D-Glycerate + ATP <=> 2-Phospho-D-glycerate + ADP (R08572, EC 2.7.1.165). Catalysed by glycerate 2-kinase: MYCSP_08540.
- 2-Phospho-D-glycerate <=> Phosphoenolpyruvate. 2-Phospho-D-glycerate <=> Phosphoenolpyruvate + H2O (R00658, EC 4.2.1.11). Catalysed by enolase 1/2/3: MYCSP_01345, MYCSP_05075.
- trans-3-Hydroxycinnamate <=> trans-2,3-Dihydroxycinnamate. trans-3-Hydroxycinnamate + Oxygen + NADH + H+ <=> trans-2,3-Dihydroxycinnamate + H2O + NAD+ (R06787, EC 1.14.13.127). Catalysed by 3-(3-hydroxy-phenyl)propionate hydroxylase: MYCSP_17425.
- 4-Methylbenzyl alcohol <=> p-Tolualdehyde. 4-Methylbenzyl alcohol + NAD+ <=> p-Tolualdehyde + NADH + H+ (R05282, EC 1.1.1.90). Catalysed by aryl-alcohol dehydrogenase: MYCSP_20490.
- 2-Methylbenzyl alcohol <=> 2-Methylbenzaldehyde. 2-Methylbenzyl alcohol + NAD+ <=> 2-Methylbenzaldehyde + NADH + H+ (R05348, EC 1.1.1.90). Catalysed by aryl-alcohol dehydrogenase: MYCSP_20490.
- 3-Methylbenzyl alcohol <=> 3-Methylbenzaldehyde. 3-Methylbenzyl alcohol + NAD+ <=> 3-Methylbenzaldehyde + NADH + H+ (R05347, EC 1.1.1.90). Catalysed by aryl-alcohol dehydrogenase: MYCSP_20490.
- 2-(1,2-Epoxy-1,2-dihydrophenyl)acetyl-CoA <=> 2-Oxepin-2(3H)-ylideneacetyl-CoA (R09837, EC 5.3.3.18). Catalysed by 2-(1,2-epoxy-1,2-dihydrophenyl)acetyl-CoA isomerase: MYCSP_14945.
- 3-Oxo-5,6-dehydrosuberyl-CoA <=> 5-Carboxy-2-pentenoyl-CoA. 3-Oxo-5,6-dehydrosuberyl-CoA + CoA <=> 5-Carboxy-2-pentenoyl-CoA + Acetyl-CoA (R09839, EC 2.3.1.223). Catalysed by 2-(1,2-epoxy-1,2-dihydrophenyl)acetyl-CoA isomerase: MYCSP_14945.
- 5-Carboxy-2-pentenoyl-CoA <=> (3S)-3-Hydroxyadipyl-CoA. 5-Carboxy-2-pentenoyl-CoA + H2O <=> (3S)-3-Hydroxyadipyl-CoA (R06942, EC 4.2.1.17). Catalysed by enoyl-CoA hydratase: MYCSP_05220, MYCSP_12185, MYCSP_15495; 3-hydroxyacyl-CoA dehydrogenase / enoyl-CoA hydratase / 3-hydroxybutyryl-CoA epimerase: MYCSP_03540.
- (3S)-3-Hydroxyadipyl-CoA <=> 3-Oxoadipyl-CoA. (3S)-3-Hydroxyadipyl-CoA + NAD+ <=> 3-Oxoadipyl-CoA + NADH + H+ (R06941, EC 1.1.1.157, 1.1.1.35). Catalysed by 3-hydroxybutyryl-CoA dehydrogenase: MYCSP_19115; 3-hydroxyacyl-CoA dehydrogenase / enoyl-CoA hydratase / 3-hydroxybutyryl-CoA epimerase: MYCSP_03540.
- 3-Oxoadipyl-CoA <=> Succinyl-CoA. Succinyl-CoA + Acetyl-CoA <=> CoA + 3-Oxoadipyl-CoA (R00829, EC 2.3.1.16). Catalysed by acetyl-CoA acyltransferase: MYCSP_01660, MYCSP_03840, MYCSP_04240, MYCSP_08075, MYCSP_15905.
- Acetate <=> Acetyl-CoA. ATP + Acetate + CoA <=> AMP + Diphosphate + Acetyl-CoA (R00235, EC 6.2.1.1). Catalysed by acetyl-CoA synthetase: MYCSP_01905, MYCSP_12435.
- 10-Formyltetrahydrofolate <=> 5,10-Methenyltetrahydrofolate. 5,10-Methenyltetrahydrofolate + H2O <=> 10-Formyltetrahydrofolate + H+ (R01655, EC 3.5.4.9). Catalysed by methylenetetrahydrofolate dehydrogenase (NADP+) / methenyltetrahydrofolate cyclohydrolase: MYCSP_17030.
- 5,10-Methenyltetrahydrofolate <=> 5,10-Methylenetetrahydrofolate. 5,10-Methylenetetrahydrofolate + NADP+ <=> 5,10-Methenyltetrahydrofolate + NADPH (R01220, EC 1.5.1.5). Catalysed by methylenetetrahydrofolate dehydrogenase (NADP+) / methenyltetrahydrofolate cyclohydrolase: MYCSP_17030.
- 5,10-Methylenetetrahydrofolate <=> 5-Methyltetrahydrofolate. 5-Methyltetrahydrofolate + NAD+ <=> 5,10-Methylenetetrahydrofolate + NADH + H+ (R07168, EC 1.5.1.54). Catalysed by methylenetetrahydrofolate reductase (NADH): MYCSP_08755.
- Maleic acid <=> Fumarate (R01087, EC 5.2.1.1). Catalysed by maleate isomerase: MYCSP_20610.
- 3-Oxopropanoate <=> Acetyl-CoA. 3-Oxopropanoate + CoA + NAD+ <=> Acetyl-CoA + CO2 + NADH + H+ (R00705, EC 1.2.1.18, 1.2.1.27). Catalysed by malonate-semialdehyde dehydrogenase (acetylating) / methylmalonate-semialdehyde dehydrogenase: MYCSP_05240.
- 3-Oxopropanoate <=> Acetyl-CoA. 3-Oxopropanoate + CoA + NADP+ <=> Acetyl-CoA + CO2 + NADPH + H+ (R00706, EC 1.2.1.18). Catalysed by malonate-semialdehyde dehydrogenase (acetylating) / methylmalonate-semialdehyde dehydrogenase: MYCSP_05240.
- Glycerone <=> Glycerone phosphate. ATP + Glycerone <=> ADP + Glycerone phosphate (R01011, EC 2.7.1.29). Catalysed by triose/dihydroxyacetone kinase / FAD-AMP lyase (cyclizing): MYCSP_00890.
- D-Fructose 6-phosphate <=> D-Fructose 1,6-bisphosphate. ATP + D-Fructose 6-phosphate <=> ADP + D-Fructose 1,6-bisphosphate (R00756, EC 2.7.1.11). Catalysed by ATP-dependent phosphofructokinase / diphosphate-dependent phosphofructokinase: MYCSP_15215.
- 2-Oxo-2,3-dihydrofuran-5-acetate <=> 3-Oxoadipate. 2-Oxo-2,3-dihydrofuran-5-acetate + H2O <=> 3-Oxoadipate (R02991, EC 3.1.1.24). Catalysed by 3-oxoadipate enol-lactonase: MYCSP_01520.
- Benzyl alcohol <=> Benzaldehyde. Benzyl alcohol + NAD+ <=> Benzaldehyde + NADH + H+ (R01763, EC 1.1.1.90). Catalysed by aryl-alcohol dehydrogenase: MYCSP_20490.
- Nitrite <=> Ammonia. Ammonia + 3 NAD+ + 2 H2O <=> Nitrite + 3 NADH + 3 H+ (R00787, EC 1.7.1.15). Catalysed by nitrite reductase (NADH) large subunit: MYCSP_16295; nitrite reductase (NADH) small subunit: MYCSP_16290.
- Acetaldehyde <=> Acetate. Acetaldehyde + NAD+ + H2O <=> Acetate + NADH + H+ (R00710, EC 1.2.1.3). Catalysed by aldehyde dehydrogenase (NAD+): MYCSP_05380, MYCSP_20905, MYCSP_21480.
- Acetaldehyde <=> Acetate. Acetaldehyde + NADP+ + H2O <=> Acetate + NADPH + H+ (R00711, EC 1.2.1.-). Catalysed by aldehyde dehydrogenase: MYCSP_04100, MYCSP_12425.
- Glycolate <=> Glyoxylate. Glycolate + Oxygen <=> Glyoxylate + Hydrogen peroxide (R00475, EC 1.1.3.15). Catalysed by glycolate dehydrogenase FAD-linked subunit: MYCSP_06190.
- Glycolate <=> Glyoxylate. Glycolate + Acceptor <=> Glyoxylate + Reduced acceptor (R00476, EC 1.1.99.14). Catalysed by glycolate dehydrogenase FAD-linked subunit: MYCSP_06190.
- (S)-Malate <=> Glyoxylate. (S)-Malate + CoA <=> Acetyl-CoA + H2O + Glyoxylate (R00472, EC 2.3.3.9). Catalysed by malate synthase: MYCSP_10935.
- Pyruvate <=> Phosphoenolpyruvate. ATP + Pyruvate <=> ADP + Phosphoenolpyruvate (R00200, EC 2.7.1.40). Catalysed by pyruvate kinase: MYCSP_11725.
- Phosphoenolpyruvate <=> Enolpyruvoyl-2-diphospho-5'-guanosine. Phosphoenolpyruvate + GTP <=> Enolpyruvoyl-2-diphospho-5'-guanosine + Diphosphate (R12646, EC 2.7.7.105). Catalysed by 2-phospho-L-lactate/phosphoenolpyruvate guanylyltransferase: MYCSP_14985.
- Enolpyruvoyl-2-diphospho-5'-guanosine + 7,8-Didemethyl-8-hydroxy-5-deazariboflavin <=> Dehydro coenzyme F420-0. Enolpyruvoyl-2-diphospho-5'-guanosine + 7,8-Didemethyl-8-hydroxy-5-deazariboflavin <=> GMP + Dehydro coenzyme F420-0 (R12648, EC 2.7.8.28). Catalysed by LPPG:FO 2-phospho-L-lactate transferase: MYCSP_16595.
- Dehydro coenzyme F420-0 <=> Coenzyme F420-0. Coenzyme F420-0 + FMN <=> Dehydro coenzyme F420-0 + Reduced FMN (R12720, EC 1.3.8.17). Catalysed by dehydro coenzyme F420 reductase / coenzyme F420-0:L-glutamate ligase / coenzyme F420-1:gamma-L-glutamate ligase: MYCSP_16600.
- Pyruvate <=> Acetyl-CoA. Pyruvate + CoA + NAD+ <=> Acetyl-CoA + CO2 + NADH + H+ (R00209, EC 1.2.1.104). Catalysed by pyruvate dehydrogenase E1 component: MYCSP_08145; dihydrolipoyl dehydrogenase: MYCSP_19305; pyruvate dehydrogenase E2 component (dihydrolipoyllysine-residue acetyltransferase): MYCSP_08475.
- Succinate semialdehyde <=> Succinate. Succinate semialdehyde + NAD+ + H2O <=> Succinate + NADH + H+ (R00713, EC 1.2.1.16). Catalysed by succinate-semialdehyde dehydrogenase / glutarate-semialdehyde dehydrogenase: MYCSP_19705, MYCSP_20635.
- Succinate semialdehyde <=> Succinate. Succinate semialdehyde + NADP+ + H2O <=> Succinate + NADPH + H+ (R00714, EC 1.2.1.16, 1.2.1.79). Catalysed by succinate-semialdehyde dehydrogenase / glutarate-semialdehyde dehydrogenase: MYCSP_19705, MYCSP_20635.
- (S)-3-Hydroxybutanoyl-CoA <=> Acetoacetyl-CoA. (S)-3-Hydroxybutanoyl-CoA + NADP+ <=> Acetoacetyl-CoA + NADPH + H+ (R01976, EC 1.1.1.157). Catalysed by 3-hydroxybutyryl-CoA dehydrogenase: MYCSP_19115.
- Oxaloacetate <=> Phosphoenolpyruvate. GTP + Oxaloacetate <=> GDP + Phosphoenolpyruvate + CO2 (R00431, EC 4.1.1.32). Catalysed by phosphoenolpyruvate carboxykinase (GTP): MYCSP_10095, MYCSP_20935.
- Oxaloacetate <=> Phosphoenolpyruvate. ITP + Oxaloacetate <=> IDP + Phosphoenolpyruvate + CO2 (R00726, EC 4.1.1.32). Catalysed by phosphoenolpyruvate carboxykinase (GTP): MYCSP_10095, MYCSP_20935.
- L-Glutamate <=> L-Glutamine. 2 L-Glutamate + NADP+ <=> L-Glutamine + 2-Oxoglutarate + NADPH + H+ (R00114, EC 1.4.1.13). Catalysed by glutamate synthase (NADPH) large chain: MYCSP_00430, MYCSP_10540; glutamate synthase (NADPH) small chain: gltD.
- L-Glutamate <=> 2-Oxoglutarate. L-Glutamate + NAD+ + H2O <=> 2-Oxoglutarate + Ammonia + NADH + H+ (R00243, EC 1.4.1.2). Catalysed by glutamate dehydrogenase: MYCSP_07045.
- 2-Oxoglutarate <=> Succinyl-CoA. 2-Oxoglutarate + CoA + NAD+ <=> Succinyl-CoA + CO2 + NADH + H+ (R08549, EC 1.2.1.105). Catalysed by dihydrolipoyl dehydrogenase: MYCSP_19305; multifunctional 2-oxoglutarate metabolism enzyme: kgd (MYCSP_06130).
- L-Glutamate <=> 4-Aminobutanoate. L-Glutamate <=> 4-Aminobutanoate + CO2 (R00261, EC 4.1.1.15). Catalysed by glutamate decarboxylase: MYCSP_17255.
- 4-Aminobutanoate <=> Succinate semialdehyde. 4-Aminobutanoate + 2-Oxoglutarate <=> Succinate semialdehyde + L-Glutamate (R01648, EC 2.6.1.19). Catalysed by 4-aminobutyrate aminotransferase: MYCSP_20630; 4-aminobutyrate aminotransferase / (S)-3-amino-2-methylpropionate transaminase / 5-aminovalerate transaminase: MYCSP_19700.
- L-Glutamate <=> L-Glutamyl-tRNA(Glu). tRNA(Glu) + L-Glutamate + ATP <=> L-Glutamyl-tRNA(Glu) + Diphosphate + AMP (R05578, EC 6.1.1.17). Catalysed by glutamyl-tRNA synthetase: MYCSP_01195, MYCSP_15040.
- L-Glutamyl-tRNA(Glu) <=> (S)-4-Amino-5-oxopentanoate. L-Glutamyl-tRNA(Glu) + NADPH + H+ <=> (S)-4-Amino-5-oxopentanoate + tRNA(Glu) + NADP+ (R04109, EC 1.2.1.70). Catalysed by glutamyl-tRNA reductase: MYCSP_18520.
- (S)-4-Amino-5-oxopentanoate <=> 5-Aminolevulinate. 5-Aminolevulinate <=> (S)-4-Amino-5-oxopentanoate (R02272, EC 5.4.3.8). Catalysed by glutamate-1-semialdehyde 2,1-aminomutase: MYCSP_11675, MYCSP_18450.
- 5-Aminolevulinate <=> Porphobilinogen. 2 5-Aminolevulinate <=> Porphobilinogen + 2 H2O (R00036, EC 4.2.1.24). Catalysed by porphobilinogen synthase: MYCSP_18505.
- Porphobilinogen <=> Hydroxymethylbilane. 4 Porphobilinogen + H2O <=> Hydroxymethylbilane + 4 Ammonia (R00084, EC 2.5.1.61). Catalysed by hydroxymethylbilane synthase: MYCSP_18515.
- Hydroxymethylbilane <=> Uroporphyrinogen III. Hydroxymethylbilane <=> Uroporphyrinogen III + H2O (R03165, EC 4.2.1.75). Catalysed by uroporphyrinogen-III synthase: MYCSP_16285; uroporphyrinogen III methyltransferase / synthase: MYCSP_18510.
- Uroporphyrinogen III <=> Precorrin 2. 2 S-Adenosyl-L-methionine + Uroporphyrinogen III <=> 2 S-Adenosyl-L-homocysteine + Precorrin 2 (R03194, EC 2.1.1.107). Catalysed by uroporphyrin-III C-methyltransferase / precorrin-2 dehydrogenase / sirohydrochlorin ferrochelatase: MYCSP_14290; uroporphyrinogen III methyltransferase / synthase: MYCSP_18510.
- Precorrin 2 <=> Sirohydrochlorin. Precorrin 2 + NAD+ <=> Sirohydrochlorin + NADH + H+ (R03947, EC 1.3.1.76). Catalysed by uroporphyrin-III C-methyltransferase / precorrin-2 dehydrogenase / sirohydrochlorin ferrochelatase: MYCSP_14290.
- Isocitrate <=> Glyoxylate. Isocitrate <=> Succinate + Glyoxylate (R00479, EC 4.1.3.1). Catalysed by isocitrate/methylisocitrate lyase: MYCSP_19120.

This pathway is Microbial metabolism in diverse environments - Mycobacteroides saopaulense.
KEGG pathway msao01120
Class: Pathway map
